One subsystem of Lactobacillus ruminis strain DPC 6830 (Tjmoutinho/Lactobacillus), a genome-scale metabolic model of Ligilactobacillus ruminis: 37 reactions and 33 genes.
The model file names no subsystems; reactions are grouped by the subsystem or pathway that their identifiers have in BiGG, VMH, KEGG or MetaCyc, so a group may be only a fragment of its pathway.

- ATP + CMP + H+ <=> ADP + CDP in the cytosol. ATP:CMP phosphotransferase (EC 2.7.4.14, 2.7.4.25), encoded by 1623_._11_._peg_._821.
- CDP + trdrd => H2O + dCDP + trdox in the cytosol. 2'-Deoxycytidine diphosphate:oxidized-thioredoxin 2'-oxidoreductase (EC 1.17.4.1), encoded by 1623_._11_._peg_._2167 and 1623_._11_._peg_._2168 and 1623_._11_._peg_._2169.
- ATP + H+ + dCMP <=> ADP + dCDP in the cytosol. ATP:dCMP phosphotransferase (EC 2.7.4.14, 2.7.4.25), encoded by 1623_._11_._peg_._821.
- NADPH + H+ + trdox <=> NADP + trdrd in the cytosol. NADPH:oxidized-thioredoxin oxidoreductase (EC 1.6.4.5, 1.8.1.9), encoded by 1623_._11_._peg_._1217 or 1623_._11_._peg_._1424.
- CTP + trdrd => H2O + dCTP + trdox in the cytosol. 2'-Deoxyuridine 5'-triphosphate:oxydized-thioredoxin 2'-oxidoreductase (EC 1.17.4.2), encoded by 1623_._11_._peg_._1539.
- UTP + trdrd => H2O + dUTP + trdox in the cytosol. 2'-Deoxyuridine 5'-triphosphate:oxydized-thioredoxin 2'-oxidoreductase (EC 1.17.4.2), encoded by 1623_._11_._peg_._1539.
- H2O + dUTP => PPi + 2 H+ + dUMP in the cytosol. dUTP nucleotidohydrolase (EC 3.6.1.19, 3.6.1.23), encoded by 1623_._11_._peg_._941 or 1623_._11_._peg_._1281.
- ATP + Deoxyuridine <=> ADP + H+ + dUMP in the cytosol. ATP:deoxyuridine 5'-phosphotransferase (EC 2.7.1.21), encoded by 1623_._11_._peg_._1012.
- ATP + H+ + dUMP <=> ADP + dUDP in the cytosol. ATP:dUMP phosphotransferase (EC 2.7.4.4, 2.7.4.9), encoded by 1623_._11_._peg_._782.
- 5-10-Methylenetetrahydrofolate + dUMP => dTMP + Dihydrofolate in the cytosol. 5,10-Methylenetetrahydrofolate:dUMP C-methyltransferase (EC 2.1.1.45), encoded by 1623_._11_._peg_._269.
- ATP + Thymidine <=> ADP + H+ + dTMP in the cytosol. ATP:thymidine 5'-phosphotransferase (EC 2.7.1.21), encoded by 1623_._11_._peg_._1012.
- ATP + H+ + dTMP <=> ADP + dTDP in the cytosol. ATP:dTMP phosphotransferase (EC 2.7.4.12, 2.7.4.13, 2.7.4.9), encoded by 1623_._11_._peg_._1908.
- UDP + trdrd => H2O + dUDP + trdox in the cytosol. 2'-Deoxyuridine 5'-diphosphate:oxidized-thioredoxin 2'-oxidoreductase (EC 1.17.4.1), encoded by 1623_._11_._peg_._2167 and 1623_._11_._peg_._2168 and 1623_._11_._peg_._2169.
- H2O + H+ + Cytosine => NH3 + Uracil in the cytosol. Cytosine aminohydrolase (EC 3.5.4.1), encoded by 1623_._11_._peg_._1687.
- NAD + Hydrouracil <=> NADH + H+ + Uracil in the cytosol. 5,6-Dihydrouracil:NAD+ oxidoreductase (EC 1.3.1.1), encoded by 1623_._11_._peg_._2203.
- Uracil + ribose-5-phosphate => H2O + Pseudouridine 5'-phosphate in the cytosol. uracil hydro-lyase (adding D-ribose 5-phosphate;pseudouridine-5'-phosphate-forming) (EC 3.2.-.-, 4.2.1.70), encoded by 1623_._11_._peg_._2088 and 1623_._11_._peg_._330 and 1623_._11_._peg_._815.
- Uracil + PRPP => PPi + H+ + UMP in the cytosol. UMP:diphosphate phospho-alpha-D-ribosyltransferase (EC 2.4.2.9), encoded by 1623_._11_._peg_._1007 and 1623_._11_._peg_._329.
- GTP + Uridine <=> GDP + H+ + UMP in the cytosol. GTP:uridine 5'-phosphotransferase (EC 2.7.1.48), encoded by 1623_._11_._peg_._1862.
- ATP + H+ + UMP <=> ADP + UDP in the cytosol. ATP:UMP phosphotransferase (EC 2.7.4.14, 2.7.4.22, 2.7.4.4), encoded by 1623_._11_._peg_._2233 or 1623_._11_._peg_._782.
- ATP + Uridine <=> ADP + H+ + UMP in the cytosol. ATP:uridine 5'-phosphotransferase (EC 2.7.1.48), encoded by 1623_._11_._peg_._1862.
- ITP + Uridine <=> H+ + IDP + UMP in the cytosol. ITP:uridine 5'-phosphotransferase (EC 2.7.1.48), encoded by 1623_._11_._peg_._1862.
- ITP + Cytidine <=> CMP + H+ + IDP in the cytosol. ITP:cytidine 5'-phosphotransferase (EC 2.7.1.48), encoded by 1623_._11_._peg_._821.
- H2O + H+ + dCMP => NH3 + dUMP in the cytosol. dCMP aminohydrolase (EC 3.5.4.12), encoded by 1623_._11_._peg_._749.
- PRPP + Orotate => PPi + H+ + Orotidylic acid in the cytosol. Orotidine-5'-phosphate:diphosphate phospho-alpha-D-ribosyl-transferase (EC 2.4.2.10), encoded by 1623_._11_._peg_._322 or 1623_._11_._peg_._1475.
- H+ + Orotidylic acid => CO2 + UMP in the cytosol. orotidine-5'-phosphate carboxy-lyase (UMP-forming) (EC 4.1.1.23), encoded by 1623_._11_._peg_._323.
- H2O + S-Dihydroorotate <=> H+ + N-Carbamoyl-L-aspartate in the cytosol. (S)-Dihydroorotate amidohydrolase (EC 3.5.2.3), encoded by 1623_._11_._peg_._327.
- GTP + Cytidine <=> GDP + CMP + H+ in the cytosol. GTP:cytidine 5'-phosphotransferase (EC 2.7.1.-, 2.7.1.48), encoded by 1623_._11_._peg_._1862.
- H2O + ATP + L-Glutamine + UTP => ADP + Phosphate + L-Glutamate + CTP + 2 H+ in the cytosol. UTP:L-glutamine amido-ligase (ADP-forming) (EC 6.3.4.2), encoded by 1623_._11_._peg_._1748 or 1623_._11_._peg_._1794.
- ATP + NH3 + UTP <=> ADP + Phosphate + CTP + 2 H+ in the cytosol. UTP:ammonia ligase(ADP-forming) (EC 6.3.4.2), encoded by 1623_._11_._peg_._1748 or 1623_._11_._peg_._1794.
- H2O + H+ + 5-Methylcytosine => NH3 + Thymine in the cytosol. 5-Methylcytosine aminohydrolase (EC 3.5.4.1), encoded by 1623_._11_._peg_._1687.
- NAD + Dihydrothymine <=> NADH + H+ + Thymine in the cytosol. 5,6-Dihydrothymine:NAD+ oxidoreductase (EC 1.3.1.1), encoded by 1623_._11_._peg_._2203.
- H2O + 2 ATP + L-Glutamine + H2CO3 => 2 ADP + Phosphate + L-Glutamate + 2 H+ + Carbamoylphosphate in the cytosol. hydrogen-carbonate:L-glutamine amido-ligase (ADP-forming, carbamate-phosphorylating) (EC 6.3.5.5), encoded by 1623_._11_._peg_._325 and 1623_._11_._peg_._326.
- L-Aspartate + Carbamoylphosphate => Phosphate + H+ + N-Carbamoyl-L-aspartate in the cytosol. Carbamoyl-phosphate:L-aspartate carbamoyltransferase (EC 2.1.3.2), encoded by 1623_._11_._peg_._328.
- ATP + Cytidine <=> ADP + CMP + H+ in the cytosol. ATP:cytidine 5'-phosphotransferase (EC 2.7.1.-, 2.7.1.213, 2.7.1.48), encoded by 1623_._11_._peg_._1862.
- UTP + Cytidine <=> UDP + CMP + H+ in the cytosol. UTP:cytidine 5'-phosphotransferase (EC 2.7.1.48), encoded by 1623_._11_._peg_._1862.
- H2O + H+ + Deoxycytidine => NH3 + Deoxyuridine in the cytosol. Deoxycytidine aminohydrolase (EC 3.5.4.14, 3.5.4.5), encoded by 1623_._11_._peg_._72.
- H2O + H+ + Cytidine => NH3 + Uridine in the cytosol. Cytidine aminohydrolase (EC 3.5.4.5), encoded by 1623_._11_._peg_._72.

Subsystem: Pyrimidine metabolism